Microbial metabolism in diverse environments - Parageobacillus thermoglucosidasius DSM 2542 (part 2 of 2)
KEGG pathway ptl01120
Organism: Parageobacillus thermoglucosidasius DSM 2542 (Prokaryotes > Bacteria > Bacilli > Parageobacillus)
Derived from the reference map by orthology, which does not show that the pathway is active here.

Further reactions:
Ascorbate <=> L-Ascorbate 6-phosphate. Protein N(pi)-phospho-L-histidine + Ascorbate <=> Protein histidine + L-Ascorbate 6-phosphate (R07671, EC 2.7.1.194). Catalysed by ascorbate PTS system EIIB component: AOT13_10525; ascorbate PTS system EIIC component: AOT13_10530.
L-Ribulose 5-phosphate <=> D-Xylulose 5-phosphate (R05850, EC 5.1.3.4). Catalysed by L-ribulose-5-phosphate 4-epimerase: araD (AOT13_11455).
3-Oxopropanoate <=> Acetyl-CoA. 3-Oxopropanoate + CoA + NAD+ <=> Acetyl-CoA + CO2 + NADH + H+ (R00705, EC 1.2.1.18, 1.2.1.27). Catalysed by malonate-semialdehyde dehydrogenase (acetylating) / methylmalonate-semialdehyde dehydrogenase: AOT13_10105, AOT13_11145.
3-Oxopropanoate <=> Acetyl-CoA. 3-Oxopropanoate + CoA + NADP+ <=> Acetyl-CoA + CO2 + NADPH + H+ (R00706, EC 1.2.1.18). Catalysed by malonate-semialdehyde dehydrogenase (acetylating) / methylmalonate-semialdehyde dehydrogenase: AOT13_10105, AOT13_11145.
Oxaloacetate <=> Phosphoenolpyruvate. ATP + Oxaloacetate <=> ADP + Phosphoenolpyruvate + CO2 (R00341, EC 4.1.1.49). Catalysed by phosphoenolpyruvate carboxykinase (ATP): AOT13_18565.
Nitrite <=> Ammonia. Ammonia + 2 H2O + 6 Oxidized ferredoxin <=> Nitrite + 6 Reduced ferredoxin + 6 H+ (R00790, EC 1.7.7.1). Catalysed by ferredoxin-nitrite reductase: AOT13_05575.
Nitrate <=> Nitrite. Nitrate + Hydroquinone <=> Nitrite + Quinone + H2O (R09497, EC 1.7.5.1). Catalysed by nitrate reductase / nitrite oxidoreductase, alpha subunit: narZ; nitrate reductase / nitrite oxidoreductase, beta subunit: narH; nitrate reductase gamma subunit: AOT13_11770.
Thiosulfate <=> Tetrathionate. 2 Thiosulfate + Decylubiquinone <=> Tetrathionate + Decylubiquinol (R07177, EC 1.8.5.2). Catalysed by thiosulfate dehydrogenase (quinone) large subunit: AOT13_15220.
Acetaldehyde <=> Acetate. Acetaldehyde + NAD+ + H2O <=> Acetate + NADH + H+ (R00710, EC 1.2.1.3). Catalysed by aldehyde dehydrogenase (NAD+): AOT13_07750, AOT13_14925.
Acetaldehyde <=> Acetate. Acetaldehyde + NADP+ + H2O <=> Acetate + NADPH + H+ (R00711, EC 1.2.1.-). Catalysed by aldehyde dehydrogenase: AOT13_01635.
Glycolate <=> Glyoxylate. Glycolate + Oxygen <=> Glyoxylate + Hydrogen peroxide (R00475, EC 1.1.3.15). Catalysed by glycolate dehydrogenase FAD-linked subunit: AOT13_05485, AOT13_10855, AOT13_14220; glycolate dehydrogenase FAD-binding subunit: AOT13_14230; glycolate dehydrogenase iron-sulfur subunit: AOT13_05490, AOT13_10860, AOT13_14225.
Glycolate <=> Glyoxylate. Glycolate + Acceptor <=> Glyoxylate + Reduced acceptor (R00476, EC 1.1.99.14). Catalysed by glycolate dehydrogenase FAD-linked subunit: AOT13_05485, AOT13_10855, AOT13_14220; glycolate dehydrogenase FAD-binding subunit: AOT13_14230; glycolate dehydrogenase iron-sulfur subunit: AOT13_05490, AOT13_10860, AOT13_14225.
Glycolate <=> Glyoxylate. Glycolate + NAD+ <=> Glyoxylate + NADH + H+ (R00717, EC 1.1.1.26). Catalysed by glyoxylate reductase: AOT13_00220.
Succinate <=> Succinyl-CoA. Succinyl-CoA + Acetate <=> Acetyl-CoA + Succinate (R10343, EC 2.8.3.18). Catalysed by succinyl-CoA:acetate CoA-transferase: AOT13_05775.
(S)-Malate <=> Glyoxylate. (S)-Malate + CoA <=> Acetyl-CoA + H2O + Glyoxylate (R00472, EC 2.3.3.9). Catalysed by malate synthase: AOT13_14215.
Pyruvate <=> Phosphoenolpyruvate. ATP + Pyruvate <=> ADP + Phosphoenolpyruvate (R00200, EC 2.7.1.40). Catalysed by pyruvate kinase: AOT13_18145.
Pyruvate <=> Acetyl-CoA. Pyruvate + CoA + NAD+ <=> Acetyl-CoA + CO2 + NADH + H+ (R00209, EC 1.2.1.104). Catalysed by pyruvate dehydrogenase E1 component subunit alpha: AOT13_01775, AOT13_08280; pyruvate dehydrogenase E1 component subunit beta: AOT13_01770, AOT13_08285; dihydrolipoyl dehydrogenase: AOT13_08295, AOT13_14850, AOT13_16345; pyruvate dehydrogenase E2 component (dihydrolipoyllysine-residue acetyltransferase): AOT13_01780, AOT13_08290, AOT13_10280, AOT13_10930.
Pyruvate <=> Acetyl-CoA. Acetyl-CoA + Formate <=> CoA + Pyruvate (R00212, EC 2.3.1.54). Catalysed by formate C-acetyltransferase: AOT13_03325.
Succinate semialdehyde <=> Succinate. Succinate semialdehyde + NAD+ + H2O <=> Succinate + NADH + H+ (R00713, EC 1.2.1.16). Catalysed by succinate-semialdehyde dehydrogenase / glutarate-semialdehyde dehydrogenase: gabD.
Succinate semialdehyde <=> Succinate. Succinate semialdehyde + NADP+ + H2O <=> Succinate + NADPH + H+ (R00714, EC 1.2.1.16, 1.2.1.79). Catalysed by succinate-semialdehyde dehydrogenase / glutarate-semialdehyde dehydrogenase: gabD.
(S)-3-Hydroxybutanoyl-CoA <=> Acetoacetyl-CoA. (S)-3-Hydroxybutanoyl-CoA + NADP+ <=> Acetoacetyl-CoA + NADPH + H+ (R01976, EC 1.1.1.157). Catalysed by 3-hydroxybutyryl-CoA dehydrogenase: AOT13_03590, AOT13_09690, AOT13_11040, AOT13_14920.
L-Glutamate <=> L-Glutamine. 2 L-Glutamate + NADP+ <=> L-Glutamine + 2-Oxoglutarate + NADPH + H+ (R00114, EC 1.4.1.13). Catalysed by glutamate synthase (NADPH) large chain: AOT13_05950, AOT13_10255; glutamate synthase (NADPH) small chain: AOT13_10260.
L-Glutamate <=> 2-Oxoglutarate. L-Glutamate + NAD+ + H2O <=> 2-Oxoglutarate + Ammonia + NADH + H+ (R00243, EC 1.4.1.2, 1.4.1.3). Catalysed by glutamate dehydrogenase: AOT13_15755; glutamate dehydrogenase (NAD(P)+): AOT13_04900.
2-Oxoglutarate <=> Succinyl-CoA. 2-Oxoglutarate + CoA + NAD+ <=> Succinyl-CoA + CO2 + NADH + H+ (R08549, EC 1.2.1.105). Catalysed by 2-oxoglutarate dehydrogenase E1 component: AOT13_08115; dihydrolipoyl dehydrogenase: AOT13_08295, AOT13_14850, AOT13_16345; 2-oxoglutarate dehydrogenase E2 component (dihydrolipoamide succinyltransferase): AOT13_08120.
4-Aminobutanoate <=> Succinate semialdehyde. 4-Aminobutanoate + 2-Oxoglutarate <=> Succinate semialdehyde + L-Glutamate (R01648, EC 2.6.1.19). Catalysed by 4-aminobutyrate aminotransferase: AOT13_11330; 4-aminobutyrate aminotransferase / (S)-3-amino-2-methylpropionate transaminase / 5-aminovalerate transaminase: AOT13_11320.
L-Glutamyl-tRNA(Glu) <=> (S)-4-Amino-5-oxopentanoate. L-Glutamyl-tRNA(Glu) + NADPH + H+ <=> (S)-4-Amino-5-oxopentanoate + tRNA(Glu) + NADP+ (R04109, EC 1.2.1.70). Catalysed by glutamyl-tRNA reductase: AOT13_17665.
(S)-4-Amino-5-oxopentanoate <=> 5-Aminolevulinate. 5-Aminolevulinate <=> (S)-4-Amino-5-oxopentanoate (R02272, EC 5.4.3.8). Catalysed by glutamate-1-semialdehyde 2,1-aminomutase: AOT13_05955, AOT13_17640.
5-Aminolevulinate <=> Porphobilinogen. 2 5-Aminolevulinate <=> Porphobilinogen + 2 H2O (R00036, EC 4.2.1.24). Catalysed by porphobilinogen synthase: AOT13_17645.
Porphobilinogen <=> Hydroxymethylbilane. 4 Porphobilinogen + H2O <=> Hydroxymethylbilane + 4 Ammonia (R00084, EC 2.5.1.61). Catalysed by hydroxymethylbilane synthase: AOT13_17655.
Hydroxymethylbilane <=> Uroporphyrinogen III. Hydroxymethylbilane <=> Uroporphyrinogen III + H2O (R03165, EC 4.2.1.75). Catalysed by uroporphyrinogen-III synthase: AOT13_11760, AOT13_17650.
Uroporphyrinogen III <=> Precorrin 2. 2 S-Adenosyl-L-methionine + Uroporphyrinogen III <=> 2 S-Adenosyl-L-homocysteine + Precorrin 2 (R03194, EC 2.1.1.107). Catalysed by uroporphyrin-III C-methyltransferase: AOT13_05565, AOT13_11945.
Isocitrate <=> Glyoxylate. Isocitrate <=> Succinate + Glyoxylate (R00479, EC 4.1.3.1). Catalysed by isocitrate/methylisocitrate lyase: AOT13_06870.
3-Phospho-D-glycerate <=> 3-Phosphonooxypyruvate. 3-Phospho-D-glycerate + NAD+ <=> 3-Phosphonooxypyruvate + NADH + H+ (R01513, EC 1.1.1.95). Catalysed by D-3-phosphoglycerate dehydrogenase / 2-oxoglutarate reductase: AOT13_15825.
Glycerone phosphate <=> Methylglyoxal. Glycerone phosphate <=> Methylglyoxal + Orthophosphate (R01016, EC 4.2.3.3). Catalysed by methylglyoxal synthase: AOT13_15470.
D-Ribose 5-phosphate <=> 5-Phospho-alpha-D-ribose 1-diphosphate. ATP + D-Ribose 5-phosphate <=> AMP + 5-Phospho-alpha-D-ribose 1-diphosphate (R01049, EC 2.7.6.1). Catalysed by ribose-phosphate pyrophosphokinase: AOT13_02795.
Glutaryl-CoA <=> Glutaconyl-1-CoA. Glutaryl-CoA + Acceptor <=> Glutaconyl-1-CoA + Reduced acceptor (R05579, EC 1.3.99.32). Catalysed by glutaryl-CoA dehydrogenase (non-decarboxylating): AOT13_05790.
D-Lysine <=> 6-Amino-2-oxohexanoate. D-Lysine + 2-Oxo acid <=> 6-Amino-2-oxohexanoate + D-Amino acid (R02851, EC 2.6.1.21). Catalysed by D-alanine transaminase: AOT13_06850, AOT13_14350.
L-Serine <=> O-Acetyl-L-serine. L-Serine + Acetyl-CoA <=> O-Acetyl-L-serine + CoA (R00586, EC 2.3.1.30). Catalysed by serine O-acetyltransferase: AOT13_02510.
Hydrogen sulfide + O-Acetyl-L-serine <=> Acetate + L-Cysteine. O-Acetyl-L-serine + Hydrogen sulfide <=> L-Cysteine + Acetate (R00897, EC 2.5.1.47). Catalysed by cysteine synthase: AOT13_02675, AOT13_14250.
L-Serine <=> 5,10-Methylenetetrahydromethanopterin. L-Serine + 5,6,7,8-Tetrahydromethanopterin <=> 5,10-Methylenetetrahydromethanopterin + Glycine + H2O (R09099, EC 2.1.2.1). Catalysed by glycine hydroxymethyltransferase: AOT13_03745.
2-Phospho-D-glycerate <=> 3-Phospho-D-glycerate (R01518, EC 5.4.2.12). Catalysed by 2,3-bisphosphoglycerate-independent phosphoglycerate mutase: AOT13_00745.
alpha-D-Glucose 6-phosphate <=> beta-D-Fructose 6-phosphate (R02740, EC 5.3.1.9). Catalysed by glucose-6-phosphate isomerase: AOT13_00055, AOT13_07035.
Formate <=> CO2. Formate + NAD+ <=> H+ + CO2 + NADH (R00519, EC 1.17.1.9). Catalysed by formate dehydrogenase major subunit: AOT13_05885.
2,3-Dihydroxytoluene <=> 2-Hydroxy-6-keto-2,4-heptadienoate. 2,3-Dihydroxytoluene + Oxygen <=> 2-Hydroxy-6-keto-2,4-heptadienoate (R04089, EC 1.13.11.2). Catalysed by catechol 2,3-dioxygenase: AOT13_14460; catechol 2,3-dioxygenase: AOT13_06490.
Methylamine <=> Formaldehyde. Methylamine + H2O + 2 Amicyanin <=> Formaldehyde + Ammonia + 2 Reduced amicyanin + 2 H+ (R00606, EC 1.4.9.1). Catalysed by quinohemoprotein amine dehydrogenase: AOT13_15015.
D-Gluconic acid <=> 6-Phospho-D-gluconate. ATP + D-Gluconic acid <=> ADP + 6-Phospho-D-gluconate (R01737, EC 2.7.1.12). Catalysed by gluconokinase: AOT13_11210.
L-Aspartate 4-semialdehyde <=> (2S,4S)-4-Hydroxy-2,3,4,5-tetrahydrodipicolinate. L-Aspartate 4-semialdehyde + Pyruvate <=> (2S,4S)-4-Hydroxy-2,3,4,5-tetrahydrodipicolinate + H2O (R10147, EC 4.3.3.7). Catalysed by 4-hydroxy-tetrahydrodipicolinate synthase: AOT13_00530, AOT13_09370.
3-Hydroxypimeloyl-CoA <=> 3-Oxopimeloyl-CoA. 3-Hydroxypimeloyl-CoA + NAD+ <=> 3-Oxopimeloyl-CoA + NADH + H+ (R05305, EC 1.1.1.35). Catalysed by 3-hydroxyacyl-CoA dehydrogenase: AOT13_00410.
3-Oxopimeloyl-CoA <=> Glutaryl-CoA. 3-Oxopimeloyl-CoA + CoA <=> Glutaryl-CoA + Acetyl-CoA (R05586, EC 2.3.1.16). Catalysed by acetyl-CoA acyltransferase: AOT13_00405, AOT13_09695.
Urea <=> HCO3- + Ammonia. Urea + 2 H2O <=> HCO3- + 2 Ammonia (R13420, EC 3.5.1.5). Catalysed by urease subunit alpha: ureC (AOT13_11255); urease subunit beta: AOT13_11250; urease subunit gamma: AOT13_11245.
Ammonia <=> L-Glutamine. ATP + L-Glutamate + Ammonia <=> ADP + Orthophosphate + L-Glutamine (R00253, EC 6.3.1.2). Catalysed by glutamine synthetase: AOT13_09720.
Allantoate <=> (S)-Ureidoglycine. Allantoate + H2O <=> (S)-Ureidoglycine + Ammonia + CO2 (R02423, EC 3.5.3.9). Catalysed by allantoate deiminase: AOT13_01860.
Acrylic acid <=> Acrylamide. Acrylic acid + Ammonia <=> Acrylamide + H2O (R05551, EC 3.5.1.4). Catalysed by amidase: AOT13_14335.
3'-Phosphoadenylyl sulfate <=> Adenylyl sulfate. 3'-Phosphoadenylyl sulfate + H2O <=> Adenylyl sulfate + Orthophosphate (R00508, EC 3.1.3.7). Catalysed by bifunctional oligoribonuclease and PAP phosphatase NrnA: AOT13_18185.
O-Succinyl-L-homoserine + Hydrogen sulfide <=> L-Homocysteine + Succinate (R01288, EC 2.5.1.48). Catalysed by cystathionine gamma-synthase: AOT13_07570.
Thiosulfate <=> Sulfite. Thiosulfate + Cyanide ion <=> Sulfite + Thiocyanate (R01931, EC 2.8.1.1). Catalysed by thiosulfate/3-mercaptopyruvate sulfurtransferase: AOT13_14110.
D-Glucose 1-phosphate <=> UDP-glucose. UTP + D-Glucose 1-phosphate <=> Diphosphate + UDP-glucose (R00289, EC 2.7.7.9). Catalysed by UTP--glucose-1-phosphate uridylyltransferase: AOT13_03970.
UDP-glucose <=> UDP-glucuronate. UDP-glucose + H2O + 2 NAD+ <=> UDP-glucuronate + 2 NADH + 2 H+ (R00286, EC 1.1.1.22). Catalysed by UDPglucose 6-dehydrogenase: AOT13_04195, AOT13_12460.
Ethanol <=> Acetaldehyde. Ethanol + NAD+ <=> Acetaldehyde + NADH + H+ (R00754, EC 1.1.1.1). Catalysed by acetaldehyde dehydrogenase / alcohol dehydrogenase: AOT13_03315; alcohol dehydrogenase, propanol-preferring: AOT13_03690, AOT13_07995.
D-Fructose 1-phosphate <=> Glycerone phosphate. D-Fructose 1-phosphate <=> Glycerone phosphate + D-Glyceraldehyde (R02568, EC 4.1.2.13). Catalysed by fructose-bisphosphate aldolase, class II: AOT13_03635.
alpha-D-Glucose <=> beta-D-Glucose (R01602, EC 5.1.3.3). Catalysed by aldose 1-epimerase: AOT13_11565.
beta-D-Glucose <=> beta-D-Glucose 6-phosphate. ATP + beta-D-Glucose <=> ADP + beta-D-Glucose 6-phosphate (R01600, EC 2.7.1.2). Catalysed by glucokinase: AOT13_16700.
alpha-D-Glucose <=> alpha-D-Glucose 6-phosphate. ATP + alpha-D-Glucose <=> ADP + alpha-D-Glucose 6-phosphate (R01786, EC 2.7.1.2). Catalysed by glucokinase: AOT13_16700.
D-Glucose 1-phosphate <=> alpha-D-Glucose 6-phosphate (R00959, EC 5.4.2.2). Catalysed by phosphoglucomutase: AOT13_06360; phosphomannomutase / phosphoglucomutase: AOT13_12380.
Butanal <=> Butanoyl-CoA. Butanal + CoA + NAD+ <=> Butanoyl-CoA + NADH + H+ (R01172, EC 1.2.1.10). Catalysed by acetaldehyde dehydrogenase (acetylating): AOT13_06465; acetaldehyde dehydrogenase / alcohol dehydrogenase: AOT13_03315; acetaldehyde dehydrogenase: AOT13_12985, AOT13_14445.
Butanoyl-CoA <=> Crotonoyl-CoA. Butanoyl-CoA + FAD <=> FADH2 + Crotonoyl-CoA (R01175, EC 1.3.8.1). Catalysed by butyryl-CoA dehydrogenase: AOT13_03600.
Benzoyl phosphate <=> Benzoate. Benzoyl phosphate + H2O <=> Benzoate + Orthophosphate (R01421, EC 3.6.1.7). Catalysed by acylphosphatase: AOT13_05555.
L-Homoserine <=> O-Phospho-L-homoserine. ATP + L-Homoserine <=> ADP + O-Phospho-L-homoserine (R01771, EC 2.7.1.39). Catalysed by homoserine kinase: AOT13_00205.
O-Phospho-L-homoserine <=> L-Threonine. O-Phospho-L-homoserine + H2O <=> L-Threonine + Orthophosphate (R01466, EC 4.2.3.1). Catalysed by threonine synthase: AOT13_00210, AOT13_01925.
L-Homoserine <=> L-Aspartate 4-semialdehyde. L-Homoserine + NAD+ <=> L-Aspartate 4-semialdehyde + NADH + H+ (R01773, EC 1.1.1.3). Catalysed by homoserine dehydrogenase: AOT13_00215.
L-Homoserine <=> L-Aspartate 4-semialdehyde. L-Homoserine + NADP+ <=> L-Aspartate 4-semialdehyde + NADPH + H+ (R01775, EC 1.1.1.3). Catalysed by homoserine dehydrogenase: AOT13_00215.
L-Homoserine <=> O-Succinyl-L-homoserine. Succinyl-CoA + L-Homoserine <=> CoA + O-Succinyl-L-homoserine (R01777, EC 2.3.1.46). Catalysed by homoserine O-succinyltransferase/O-acetyltransferase: AOT13_12000.
L-Rhamnose <=> L-Rhamnulose (R02437, EC 5.3.1.14). Catalysed by L-rhamnose isomerase: AOT13_05110.
L-Rhamnulose <=> L-Rhamnulose 1-phosphate. ATP + L-Rhamnulose <=> ADP + L-Rhamnulose 1-phosphate (R03014, EC 2.7.1.5). Catalysed by rhamnulokinase: AOT13_05105.
L-Rhamnulose 1-phosphate <=> (S)-Lactaldehyde + Glycerone phosphate. L-Rhamnulose 1-phosphate <=> Glycerone phosphate + (S)-Lactaldehyde (R02263, EC 4.1.2.19). Catalysed by rhamnulose-1-phosphate aldolase: AOT13_05115.
(S)-Lactate <=> Pyruvate. (S)-Lactate + NAD+ <=> Pyruvate + NADH + H+ (R00703, EC 1.1.1.27). Catalysed by L-lactate dehydrogenase: AOT13_05975.
4-Hydroxyphenylacetate <=> 3,4-Dihydroxyphenylacetate. 4-Hydroxyphenylacetate + Oxygen + NADH + H+ <=> 3,4-Dihydroxyphenylacetate + NAD+ + H2O (R02698, EC 1.14.14.9). Catalysed by 4-hydroxyphenylacetate 3-monooxygenase: AOT13_00545, AOT13_14480; FAD reductase [NAD(P)H]: AOT13_04015.
N-Succinyl-LL-2,6-diaminoheptanedioate <=> LL-2,6-Diaminoheptanedioate. N-Succinyl-LL-2,6-diaminoheptanedioate + H2O <=> Succinate + LL-2,6-Diaminoheptanedioate (R02734, EC 3.5.1.18). Catalysed by succinyl-diaminopimelate desuccinylase: AOT13_18470.
LL-2,6-Diaminoheptanedioate <=> meso-2,6-Diaminoheptanedioate (R02735, EC 5.1.1.7). Catalysed by diaminopimelate epimerase: AOT13_00175.
meso-2,6-Diaminoheptanedioate <=> L-Lysine. meso-2,6-Diaminoheptanedioate <=> L-Lysine + CO2 (R00451, EC 4.1.1.20). Catalysed by diaminopimelate decarboxylase: AOT13_16065.
4-Hydroxy-3-methoxy-benzaldehyde <=> Vanillate. 4-Hydroxy-3-methoxy-benzaldehyde + NAD+ + H2O <=> Vanillate + NADH + H+ (R05699, EC 1.2.1.67). Catalysed by vanillin dehydrogenase: AOT13_19020.
D-Fructose <=> D-Fructose 1-phosphate. Protein N(pi)-phospho-L-histidine + D-Fructose <=> Protein histidine + D-Fructose 1-phosphate (R03232, EC 2.7.1.202). Catalysed by fructose PTS system EIIBC or EIIC component: AOT13_04155, AOT13_11720.
D-Allose 6-phosphate <=> D-Allulose 6-phosphate (R09030, EC 5.3.1.6). Catalysed by ribose 5-phosphate isomerase B: AOT13_03735.
3-Hydroxy-3-(4-methylpent-3-en-1-yl)glutaryl-CoA <=> 7-Methyl-3-oxo-6-octenoyl-CoA. 3-Hydroxy-3-(4-methylpent-3-en-1-yl)glutaryl-CoA <=> 7-Methyl-3-oxo-6-octenoyl-CoA + Acetate (R08090, EC 4.1.3.4). Catalysed by hydroxymethylglutaryl-CoA lyase: AOT13_13870.
7-Methyl-3-oxo-6-octenoyl-CoA <=> 5-Methylhex-4-enoyl-CoA + Acetyl-CoA. 7-Methyl-3-oxo-6-octenoyl-CoA + CoA <=> 5-Methylhex-4-enoyl-CoA + Acetyl-CoA (R08091, EC 2.3.1.16). Catalysed by acetyl-CoA acyltransferase: AOT13_00405, AOT13_09695.
(2E)-5-Methylhexa-2,4-dienoyl-CoA <=> 3-Hydroxy-5-methylhex-4-enoyl-CoA. (2E)-5-Methylhexa-2,4-dienoyl-CoA + H2O <=> 3-Hydroxy-5-methylhex-4-enoyl-CoA (R08093, EC 4.2.1.17). Catalysed by enoyl-CoA hydratase: AOT13_14935.
5-Methyl-3-oxo-4-hexenoyl-CoA <=> 3-Methylcrotonyl-CoA. 5-Methyl-3-oxo-4-hexenoyl-CoA + CoA <=> 3-Methylcrotonyl-CoA + Acetyl-CoA (R08095, EC 2.3.1.16). Catalysed by acetyl-CoA acyltransferase: AOT13_00405, AOT13_09695.
O-Phospho-L-serine <=> 3-Phosphonooxypyruvate. O-Phospho-L-serine + 2-Oxoglutarate <=> 3-Phosphonooxypyruvate + L-Glutamate (R04173, EC 2.6.1.52). Catalysed by phosphoserine aminotransferase: AOT13_06740.
2,3,4,5-Tetrahydrodipicolinate <=> (2S,4S)-4-Hydroxy-2,3,4,5-tetrahydrodipicolinate. 2,3,4,5-Tetrahydrodipicolinate + NAD+ + H2O <=> (2S,4S)-4-Hydroxy-2,3,4,5-tetrahydrodipicolinate + NADH + H+ (R04198, EC 1.17.1.8). Catalysed by 4-hydroxy-tetrahydrodipicolinate reductase: AOT13_15475.
2,3,4,5-Tetrahydrodipicolinate <=> (2S,4S)-4-Hydroxy-2,3,4,5-tetrahydrodipicolinate. 2,3,4,5-Tetrahydrodipicolinate + NADP+ + H2O <=> (2S,4S)-4-Hydroxy-2,3,4,5-tetrahydrodipicolinate + NADPH + H+ (R04199, EC 1.17.1.8). Catalysed by 4-hydroxy-tetrahydrodipicolinate reductase: AOT13_15475.
N-Succinyl-LL-2,6-diaminoheptanedioate <=> N-Succinyl-2-L-amino-6-oxoheptanedioate. N-Succinyl-LL-2,6-diaminoheptanedioate + 2-Oxoglutarate <=> N-Succinyl-2-L-amino-6-oxoheptanedioate + L-Glutamate (R04475, EC 2.6.1.17). Catalysed by acetylornithine/N-succinyldiaminopimelate aminotransferase: AOT13_07270.
3-Sulfocatechol <=> 2-Hydroxymuconate. 3-Sulfocatechol + Oxygen + H2O <=> 2-Hydroxymuconate + Sulfite (R07795, EC 1.13.11.2). Catalysed by catechol 2,3-dioxygenase: AOT13_14460; catechol 2,3-dioxygenase: AOT13_06490.
Chloroacetaldehyde <=> Chloroacetic acid. Chloroacetaldehyde + NAD+ + H2O <=> Chloroacetic acid + NADH + H+ (R05286, EC 1.2.1.3). Catalysed by aldehyde dehydrogenase (NAD+): AOT13_07750, AOT13_14925.
trans-3-Chloro-2-propene-1-ol <=> trans-3-Chloroallyl aldehyde. trans-3-Chloro-2-propene-1-ol + NAD+ <=> trans-3-Chloroallyl aldehyde + NADH + H+ (R05233, EC 1.1.1.1). Catalysed by acetaldehyde dehydrogenase / alcohol dehydrogenase: AOT13_03315; alcohol dehydrogenase, propanol-preferring: AOT13_03690, AOT13_07995.
trans-3-Chloroallyl aldehyde <=> trans-3-Chloroacrylic acid. trans-3-Chloroallyl aldehyde + H2O <=> trans-3-Chloroacrylic acid + 2 H+ (R05237, EC 1.2.1.3). Catalysed by aldehyde dehydrogenase (NAD+): AOT13_07750, AOT13_14925.
cis-3-Chloro-2-propene-1-ol <=> cis-3-Chloroallyl aldehyde. cis-3-Chloro-2-propene-1-ol + NAD+ <=> cis-3-Chloroallyl aldehyde + NADH + H+ (R05234, EC 1.1.1.1). Catalysed by acetaldehyde dehydrogenase / alcohol dehydrogenase: AOT13_03315; alcohol dehydrogenase, propanol-preferring: AOT13_03690, AOT13_07995.
cis-3-Chloroallyl aldehyde <=> cis-3-Chloroacrylic acid. cis-3-Chloroallyl aldehyde + H2O <=> cis-3-Chloroacrylic acid + 2 H+ (R05238, EC 1.2.1.3). Catalysed by aldehyde dehydrogenase (NAD+): AOT13_07750, AOT13_14925.
3-Vinylcatechol <=> 2-Hydroxy-6-oxoocta-2,4,7-trienoate. 3-Vinylcatechol + Oxygen <=> 2-Hydroxy-6-oxoocta-2,4,7-trienoate (R05404, EC 1.13.11.2). Catalysed by catechol 2,3-dioxygenase: AOT13_14460; catechol 2,3-dioxygenase: AOT13_06490.
2-Hydroxy-6-oxoocta-2,4,7-trienoate <=> 2-Hydroxy-2,4-pentadienoate + Acrylic acid. 2-Hydroxy-6-oxoocta-2,4,7-trienoate + H2O <=> 2-Hydroxy-2,4-pentadienoate + Acrylic acid (R05362, EC 3.7.1.9). Catalysed by 2-hydroxymuconate-semialdehyde hydrolase: AOT13_14455.
Benzoylacetyl-CoA <=> Benzoyl-CoA. Benzoylacetyl-CoA + CoA <=> Benzoyl-CoA + Acetyl-CoA (R05506, EC 2.3.1.16). Catalysed by acetyl-CoA acyltransferase: AOT13_00405, AOT13_09695.
4-Chlorocatechol <=> 5-Chloro-2-hydroxymuconic semialdehyde. 4-Chlorocatechol + Oxygen <=> 5-Chloro-2-hydroxymuconic semialdehyde (R05406, EC 1.13.11.2). Catalysed by catechol 2,3-dioxygenase: AOT13_14460; catechol 2,3-dioxygenase: AOT13_06490.
1-Hydroxymethylnaphthalene <=> 1-Naphthaldehyde. 1-Hydroxymethylnaphthalene + NAD+ <=> 1-Naphthaldehyde + NADH + H+ (R06917, EC 1.1.1.1). Catalysed by acetaldehyde dehydrogenase / alcohol dehydrogenase: AOT13_03315; alcohol dehydrogenase, propanol-preferring: AOT13_03690, AOT13_07995.
(2-Naphthyl)methanol <=> 2-Naphthaldehyde. (2-Naphthyl)methanol + NAD+ <=> 2-Naphthaldehyde + NADH + H+ (R06927, EC 1.1.1.1). Catalysed by acetaldehyde dehydrogenase / alcohol dehydrogenase: AOT13_03315; alcohol dehydrogenase, propanol-preferring: AOT13_03690, AOT13_07995.
2-Phenylacetamide <=> Phenylacetic acid. 2-Phenylacetamide + H2O <=> Phenylacetic acid + Ammonia (R02540, EC 3.5.1.4). Catalysed by amidase: AOT13_14335.
Phenylacetonitrile <=> Phenylacetic acid. Phenylacetonitrile + 2 H2O <=> Phenylacetic acid + Ammonia (R07855, EC 3.5.5.1). Catalysed by nitrilase: AOT13_12355.
Benzonitrile <=> Benzoate. Benzonitrile + 2 H2O <=> Benzoate + Ammonia (R05591, EC 3.5.5.1). Catalysed by nitrilase: AOT13_12355.
Benzamide <=> Benzoate. Benzamide + H2O <=> Benzoate + Ammonia (R05590, EC 3.5.1.4). Catalysed by amidase: AOT13_14335.
2,4-Diamino-6-nitrotoluene <=> 2,4-Diamino-6-hydroxylaminotoluene (R08034, EC 1.12.99.6, 1.2.7.4). Catalysed by anaerobic carbon-monoxide dehydrogenase iron sulfur subunit: AOT13_13400; anaerobic carbon-monoxide dehydrogenase catalytic subunit: AOT13_13405; hydrogenase large subunit: AOT13_12075; hydrogenase small subunit: AOT13_12070; uptake hydrogenase small subunit: AOT13_12250; uptake hydrogenase large subunit: AOT13_12255.
Methanesulfonic acid <=> Sulfite. Methanesulfonic acid + Reduced FMN + Oxygen <=> FMN + Sulfite + H2O + Formaldehyde (R10206, EC 1.14.14.34, 1.14.14.5). Catalysed by FMN reductase: AOT13_01660, AOT13_09595, AOT13_17860; alkanesulfonate monooxygenase: AOT13_01680, AOT13_17855.
2-Furoate <=> 2-Furoyl-CoA. ATP + 2-Furoate + CoA <=> AMP + Diphosphate + 2-Furoyl-CoA (R02986, EC 6.2.1.31). Catalysed by 2-furoate---CoA ligase: AOT13_10320.
2-Furoyl-CoA <=> S-(5-Hydroxy-2-furoyl)-CoA. 2-Furoyl-CoA + Acceptor + H2O <=> S-(5-Hydroxy-2-furoyl)-CoA + Reduced acceptor (R02987, EC 1.3.99.8). Catalysed by 2-furoyl-CoA dehydrogenase large subunit: AOT13_10300; 2-furoyl-CoA dehydrogenase FAD binding subunit: AOT13_10310.
2-Oxoglutaryl-CoA <=> 2-Oxoglutarate. 2-Oxoglutaryl-CoA + H2O <=> 2-Oxoglutarate + CoA (R10210). Catalysed by 2-oxoglutaroyl-CoA hydrolase: AOT13_10325.
3,24-Dioxocholest-4-en-26-oyl-CoA <=> 3-Oxochol-4-en-24-oyl-CoA. 3,24-Dioxocholest-4-en-26-oyl-CoA + CoA <=> 3-Oxochol-4-en-24-oyl-CoA + Propanoyl-CoA (R13467, EC 2.3.1.16). Catalysed by acetyl-CoA acyltransferase: AOT13_00405, AOT13_09695.
3,22-Dioxochol-4-en-24-oyl-CoA <=> 3-Oxopregnene-20-carboxyl-CoA. 3,22-Dioxochol-4-en-24-oyl-CoA + CoA <=> 3-Oxopregnene-20-carboxyl-CoA + Acetyl-CoA (R13471, EC 2.3.1.16). Catalysed by acetyl-CoA acyltransferase: AOT13_00405, AOT13_09695.
3-[(3aS,4S,5R,7aS)-5-Hydroxy-7a-methyl-1-oxooctahydro-1H-inden-4-yl]-3-oxopropanoyl-CoA <=> (3aS,4S,5R,7aS)-5-Hydroxy-7a-methyl-1-oxooctahydro-1H-indene-4-carboxyl-CoA + Acetyl-CoA. 3-[(3aS,4S,5R,7aS)-5-Hydroxy-7a-methyl-1-oxooctahydro-1H-inden-4-yl]-3-oxopropanoyl-CoA + CoA <=> (3aS,4S,5R,7aS)-5-Hydroxy-7a-methyl-1-oxooctahydro-1H-indene-4-carboxyl-CoA + Acetyl-CoA (R13479, EC 2.3.1.16). Catalysed by acetyl-CoA acyltransferase: AOT13_00405, AOT13_09695.
9-Carboxy-6-methyl-3,7-dioxononanoyl-CoA <=> 7-Carboxy-4-methyl-5-oxoheptanoyl-CoA. 9-Carboxy-6-methyl-3,7-dioxononanoyl-CoA + CoA <=> 7-Carboxy-4-methyl-5-oxoheptanoyl-CoA + Acetyl-CoA (R13483, EC 2.3.1.16). Catalysed by acetyl-CoA acyltransferase: AOT13_00405, AOT13_09695.

Other genes on the map:
AOT13_09600: dimethyl sulfone monooxygenase SfnG [K17228; EC 1.14.14.35]
AOT13_09635: alkanesulfonate monooxygenase [K17228; EC 1.14.14.35]

Modules complete in this genome:
Formaldehyde assimilation, ribulose monophosphate pathway (M00345)
Pentose phosphate pathway, non-oxidative phase, fructose-6P => ribose-5P (M00007)
Catechol meta-cleavage, catechol => acetyl-CoA / 4-methylcatechol => propanoyl-CoA (M00569)
Phosphate acetyltransferase-acetate kinase pathway, acetyl-CoA => acetate (M00579)

Related pathways:
Glycolysis / Gluconeogenesis; Citrate cycle (TCA cycle); Pentose phosphate pathway; Fructose and mannose metabolism; Ascorbate and aldarate metabolism; Purine metabolism; Glycine, serine and threonine metabolism; Lysine biosynthesis; Lysine degradation; Tyrosine metabolism; Phenylalanine metabolism; Benzoate degradation; Furfural degradation; Inositol phosphate metabolism; Pyruvate metabolism; Dioxin degradation; Xylene degradation; Chloroalkane and chloroalkene degradation; Naphthalene degradation; Aminobenzoate degradation; Glyoxylate and dicarboxylate metabolism; Nitrotoluene degradation; Styrene degradation; Methane metabolism; Carbon fixation by Calvin cycle; Other carbon fixation pathways; Vitamin B6 metabolism; Nicotinate and nicotinamide metabolism; Pinene, camphor and geraniol degradation; Nitrogen metabolism; Sulfur metabolism; Caprolactam degradation
